A KEGG organism pathway
Organism: Pseudomonas sp. SD17-1 (Prokaryotes > Bacteria > other Gammaproteobacteria > Pseudomonas)
Projected from a reference pathway through KEGG orthologs, so not all of it need apply to this organism.
Only part of this genome's gene assignments is listed here.

Interactions and regulation (reference wiring, genes placed by orthology)
* crp represses expression of fleQ.
* 3',5'-Cyclic diGMP inhibits fleQ.

Genes
* trpE (N0B28_23855): anthranilate synthase component I [K01657; EC 4.1.3.27]
* pilG (N0B28_01835): twitching motility two-component system response regulator PilG [K02657]
* crp (N0B28_23830): CRP/FNR family transcriptional regulator, cyclic AMP receptor protein [K10914]
* fleQ (N0B28_07915): sigma-54 dependent transcriptional regulator, flagellar regulatory protein [K10941]
* N0B28_05930: chemotaxis response regulator protein-glutamate methylesterase [K13491; EC 3.1.1.61]

The pathway described above: Biofilm formation - Pseudomonas aeruginosa - Pseudomonas sp. SD17-1
KEGG pathway psdd02025
Class: Cellular Processes > Cellular community - prokaryotes
